One subsystem of S77_minglc_871_04-11-2021 (andreas-wagner-uzh/community-assembly-2022), a genome-scale metabolic model of an organism or community that the file does not name: 6 reactions.
The model file names no subsystems; reactions are grouped by the subsystem or pathway that their identifiers have in BiGG, VMH, KEGG or MetaCyc, so a group may be only a fragment of its pathway.

reaction | equation | compartment | EC | gene rule | PMID
Malonyl-CoA:4-Coumaroyl-CoA malonyltransferase(cyclizing) | 3 Malonyl-CoA + 4-Coumaroyl-CoA → 4 CoA + 3 CO2 + Isosalipurpol | cytosol | - | - | -
flavanone,2-oxoglutarate:oxygen oxidoreductase (dehydrating) | O2 + 2-Oxoglutarate + Naringenin → H2O + CO2 + Succinate + Apigenin | cytosol | - | - | -
rxn07526 | Liquiritigenin → 2 H+ + 7,4'-Dihydroxyflavone | cytosol | - | - | -
leucocyanidin,2-oxoglutarate:oxygen oxidoreductase | O2 + 2-Oxoglutarate + cis-3,4-Leucopelargonidin → H2O + CO2 + Succinate + Aromadendrin | cytosol | - | - | -
flavonoid,NADPH:oxygen oxidoreductase (3'-hydroxylating) | NADPH + O2 + H+ + Naringenin → H2O + NADP + Eriodictyol | cytosol | - | - | -
malonyl-CoA:caffeoyl-CoA malonyltransferase (cyclizing) | 3 Malonyl-CoA + Caffeoyl-CoA → 4 CoA + 3 CO2 + Eriodictyol chalcone | cytosol | - | - | -

Subsystem: Flavonoid biosynthesis